Pathway: Metabolic pathways - Alteromonas naphthalenivorans (part 2 of 8)
KEGG pathway alt01100
Organism: Alteromonas naphthalenivorans (Prokaryotes > Bacteria > other Gammaproteobacteria > Alteromonas)
Projected from a reference pathway through KEGG orthologs, so not all of it need apply to this organism.

[Valine/isoleucine biosynthesis, pyruvate => valine / 2-oxobutanoate => isoleucine (module M00019, complete in this genome)]
(9) (R)-2,3-Dihydroxy-3-methylpentanoate <=> (S)-3-Methyl-2-oxopentanoic acid. (R)-2,3-Dihydroxy-3-methylpentanoate <=> (S)-3-Methyl-2-oxopentanoic acid + H2O (R05070, EC 4.2.1.9). Catalysed by dihydroxy-acid dehydratase: ambt_21775.
(10) (S)-3-Methyl-2-oxopentanoic acid <=> L-Isoleucine. L-Isoleucine + 2-Oxoglutarate <=> (S)-3-Methyl-2-oxopentanoic acid + L-Glutamate (R02199, EC 2.6.1.42). Catalysed by branched-chain amino acid aminotransferase: ambt_21780.

[De novo purine biosynthesis, PRPP + glutamine => IMP (module M00048, complete in this genome)]
(1) 5-Phospho-alpha-D-ribose 1-diphosphate + L-Glutamine <=> 5-Phosphoribosylamine. 5-Phosphoribosylamine + Diphosphate + L-Glutamate <=> L-Glutamine + 5-Phospho-alpha-D-ribose 1-diphosphate + H2O (R01072, EC 2.4.2.14). Catalysed by amidophosphoribosyltransferase: ambt_05085.
(2) 5-Phosphoribosylamine <=> 5'-Phosphoribosylglycinamide. ATP + 5-Phosphoribosylamine + Glycine <=> ADP + Orthophosphate + 5'-Phosphoribosylglycinamide (R04144, EC 6.3.4.13). Catalysed by phosphoribosylamine---glycine ligase: ambt_21195.
(3) 5'-Phosphoribosylglycinamide <=> 5'-Phosphoribosyl-N-formylglycinamide. 10-Formyltetrahydrofolate + 5'-Phosphoribosylglycinamide <=> Tetrahydrofolate + 5'-Phosphoribosyl-N-formylglycinamide (R04325, EC 2.1.2.2). Catalysed by phosphoribosylglycinamide formyltransferase 1: ambt_08915.
(4) 5'-Phosphoribosyl-N-formylglycinamide <=> 2-(Formamido)-N1-(5'-phosphoribosyl)acetamidine. ATP + 5'-Phosphoribosyl-N-formylglycinamide + L-Glutamine + H2O <=> ADP + Orthophosphate + 2-(Formamido)-N1-(5'-phosphoribosyl)acetamidine + L-Glutamate (R04463, EC 6.3.5.3). Catalysed by phosphoribosylformylglycinamidine synthase: ambt_13595.
(5) 2-(Formamido)-N1-(5'-phosphoribosyl)acetamidine <=> Aminoimidazole ribotide. ATP + 2-(Formamido)-N1-(5'-phosphoribosyl)acetamidine <=> ADP + Orthophosphate + Aminoimidazole ribotide (R04208, EC 6.3.3.1). Catalysed by phosphoribosylformylglycinamidine cyclo-ligase: ambt_08910.
(6) Aminoimidazole ribotide <=> 5-Carboxyamino-1-(5-phospho-D-ribosyl)imidazole. ATP + Aminoimidazole ribotide + HCO3- <=> ADP + Orthophosphate + 5-Carboxyamino-1-(5-phospho-D-ribosyl)imidazole (R07404, EC 6.3.4.18). Catalysed by 5-(carboxyamino)imidazole ribonucleotide synthase: ambt_15840.
(7) 5-Carboxyamino-1-(5-phospho-D-ribosyl)imidazole <=> 1-(5-Phospho-D-ribosyl)-5-amino-4-imidazolecarboxylate (R07405, EC 5.4.99.18). Catalysed by 5-(carboxyamino)imidazole ribonucleotide mutase: ambt_15845.
(8) 1-(5-Phospho-D-ribosyl)-5-amino-4-imidazolecarboxylate <=> 1-(5'-Phosphoribosyl)-5-amino-4-(N-succinocarboxamide)-imidazole. ATP + 1-(5-Phospho-D-ribosyl)-5-amino-4-imidazolecarboxylate + L-Aspartate <=> ADP + Orthophosphate + 1-(5'-Phosphoribosyl)-5-amino-4-(N-succinocarboxamide)-imidazole (R04591, EC 6.3.2.6). Catalysed by phosphoribosylaminoimidazole-succinocarboxamide synthase: ambt_08835.
(9) 1-(5'-Phosphoribosyl)-5-amino-4-(N-succinocarboxamide)-imidazole <=> 1-(5'-Phosphoribosyl)-5-amino-4-imidazolecarboxamide. 1-(5'-Phosphoribosyl)-5-amino-4-(N-succinocarboxamide)-imidazole <=> Fumarate + 1-(5'-Phosphoribosyl)-5-amino-4-imidazolecarboxamide (R04559, EC 4.3.2.2). Catalysed by adenylosuccinate lyase: ambt_09690.
(10) 1-(5'-Phosphoribosyl)-5-amino-4-imidazolecarboxamide <=> 1-(5'-Phosphoribosyl)-5-formamido-4-imidazolecarboxamide. 10-Formyltetrahydrofolate + 1-(5'-Phosphoribosyl)-5-amino-4-imidazolecarboxamide <=> Tetrahydrofolate + 1-(5'-Phosphoribosyl)-5-formamido-4-imidazolecarboxamide (R04560, EC 2.1.2.3). Catalysed by phosphoribosylaminoimidazolecarboxamide formyltransferase / IMP cyclohydrolase: ambt_21185.
(11) 1-(5'-Phosphoribosyl)-5-formamido-4-imidazolecarboxamide <=> IMP. IMP + H2O <=> 1-(5'-Phosphoribosyl)-5-formamido-4-imidazolecarboxamide (R01127, EC 3.5.4.10). Catalysed by phosphoribosylaminoimidazolecarboxamide formyltransferase / IMP cyclohydrolase: ambt_21185.

[Heme biosynthesis, plants and bacteria, glutamate => heme (module M00121, complete in this genome)]
(1) L-Glutamate <=> L-Glutamyl-tRNA(Glu). tRNA(Glu) + L-Glutamate + ATP <=> L-Glutamyl-tRNA(Glu) + Diphosphate + AMP (R05578, EC 6.1.1.17). Catalysed by glutamyl-tRNA synthetase: gltX (ambt_11755).
(2) L-Glutamyl-tRNA(Glu) <=> (S)-4-Amino-5-oxopentanoate. L-Glutamyl-tRNA(Glu) + NADPH + H+ <=> (S)-4-Amino-5-oxopentanoate + tRNA(Glu) + NADP+ (R04109, EC 1.2.1.70). Catalysed by glutamyl-tRNA reductase: ambt_11165.
(3) (S)-4-Amino-5-oxopentanoate <=> 5-Aminolevulinate. 5-Aminolevulinate <=> (S)-4-Amino-5-oxopentanoate (R02272, EC 5.4.3.8). Catalysed by glutamate-1-semialdehyde 2,1-aminomutase: ambt_16305.
(4) 5-Aminolevulinate <=> Porphobilinogen. 2 5-Aminolevulinate <=> Porphobilinogen + 2 H2O (R00036, EC 4.2.1.24). Catalysed by porphobilinogen synthase: ambt_15885.
(5) Porphobilinogen <=> Hydroxymethylbilane. 4 Porphobilinogen + H2O <=> Hydroxymethylbilane + 4 Ammonia (R00084, EC 2.5.1.61). Catalysed by hydroxymethylbilane synthase: hemC (ambt_18335).
(6) Hydroxymethylbilane <=> Uroporphyrinogen III. Hydroxymethylbilane <=> Uroporphyrinogen III + H2O (R03165, EC 4.2.1.75). Catalysed by uroporphyrinogen-III synthase: ambt_18340.
(7) Uroporphyrinogen III <=> Coproporphyrinogen III. Uroporphyrinogen III <=> Coproporphyrinogen III + 4 CO2 (R03197, EC 4.1.1.37). Catalysed by uroporphyrinogen decarboxylase: ambt_19900.
(8) Coproporphyrinogen III <=> Protoporphyrinogen IX. Coproporphyrinogen III + Oxygen <=> Protoporphyrinogen IX + 2 CO2 + 2 H2O (R03220, EC 1.3.3.3). Catalysed by coproporphyrinogen III oxidase: ambt_00135. Alternatively: Coproporphyrinogen III + 2 S-Adenosyl-L-methionine <=> Protoporphyrinogen IX + 2 CO2 + 2 L-Methionine + 2 5'-Deoxyadenosine (R06895, EC 1.3.98.3). Catalysed by oxygen-independent coproporphyrinogen III oxidase: ambt_06505.
(9) Protoporphyrinogen IX <=> Protoporphyrin. Protoporphyrinogen IX + 3 Acceptor <=> Protoporphyrin + 3 Reduced acceptor (R12605, EC 1.3.99.-). Catalysed by protoporphyrinogen IX oxidase: ambt_01520.
(10) Protoporphyrin <=> Heme. Protoporphyrin + Fe2+ <=> Heme + 2 H+ (R00310, EC 4.98.1.1). Catalysed by protoporphyrin/coproporphyrin ferrochelatase: ambt_19835.

[Histidine biosynthesis, PRPP => histidine (module M00026, complete in this genome)]
(1) 5-Phospho-alpha-D-ribose 1-diphosphate <=> 1-(5-Phospho-D-ribosyl)-ATP. 1-(5-Phospho-D-ribosyl)-ATP + Diphosphate <=> ATP + 5-Phospho-alpha-D-ribose 1-diphosphate (R01071, EC 2.4.2.17). Catalysed by ATP phosphoribosyltransferase: hisG (ambt_04675).
(2) 1-(5-Phospho-D-ribosyl)-ATP <=> Phosphoribosyl-AMP. 1-(5-Phospho-D-ribosyl)-ATP + H2O <=> Phosphoribosyl-AMP + Diphosphate (R04035, EC 3.6.1.31). Catalysed by phosphoribosyl-AMP cyclohydrolase / phosphoribosyl-ATP pyrophosphohydrolase: ambt_04640.
(3) Phosphoribosyl-AMP <=> 5-(5-Phospho-D-ribosylaminoformimino)-1-(5-phosphoribosyl)-imidazole-4-carboxamide. Phosphoribosyl-AMP + H2O <=> 5-(5-Phospho-D-ribosylaminoformimino)-1-(5-phosphoribosyl)-imidazole-4-carboxamide (R04037, EC 3.5.4.19). Catalysed by phosphoribosyl-AMP cyclohydrolase / phosphoribosyl-ATP pyrophosphohydrolase: ambt_04640.
(4) 5-(5-Phospho-D-ribosylaminoformimino)-1-(5-phosphoribosyl)-imidazole-4-carboxamide <=> N-(5'-Phospho-D-1'-ribulosylformimino)-5-amino-1-(5''-phospho-D-ribosyl)-4-imidazolecarboxamide (R04640, EC 5.3.1.16). Catalysed by phosphoribosylformimino-5-aminoimidazole carboxamide ribotide isomerase: ambt_04650.
(5) N-(5'-Phospho-D-1'-ribulosylformimino)-5-amino-1-(5''-phospho-D-ribosyl)-4-imidazolecarboxamide <=> D-erythro-1-(Imidazol-4-yl)glycerol 3-phosphate. N-(5'-Phospho-D-1'-ribulosylformimino)-5-amino-1-(5''-phospho-D-ribosyl)-4-imidazolecarboxamide + L-Glutamine <=> D-erythro-1-(Imidazol-4-yl)glycerol 3-phosphate + 1-(5'-Phosphoribosyl)-5-amino-4-imidazolecarboxamide + L-Glutamate (R04558, EC 4.3.2.10). Catalysed by imidazole glycerol-phosphate synthase subunit HisF: ambt_04645; imidazole glycerol-phosphate synthase subunit HisH: ambt_04655.
(6) D-erythro-1-(Imidazol-4-yl)glycerol 3-phosphate <=> 3-(Imidazol-4-yl)-2-oxopropyl phosphate. D-erythro-1-(Imidazol-4-yl)glycerol 3-phosphate <=> 3-(Imidazol-4-yl)-2-oxopropyl phosphate + H2O (R03457, EC 4.2.1.19). Catalysed by imidazoleglycerol-phosphate dehydratase / histidinol-phosphatase: ambt_04660.
(7) 3-(Imidazol-4-yl)-2-oxopropyl phosphate <=> L-Histidinol phosphate. L-Histidinol phosphate + 2-Oxoglutarate <=> 3-(Imidazol-4-yl)-2-oxopropyl phosphate + L-Glutamate (R03243, EC 2.6.1.9). Catalysed by histidinol-phosphate aminotransferase: ambt_00855, ambt_04665, ambt_06085.
(8) L-Histidinol phosphate <=> L-Histidinol. L-Histidinol phosphate + H2O <=> L-Histidinol + Orthophosphate (R03013, EC 3.1.3.15). Catalysed by imidazoleglycerol-phosphate dehydratase / histidinol-phosphatase: ambt_04660.
(9) L-Histidinol <=> L-Histidinal. L-Histidinol + NAD+ <=> L-Histidinal + NADH + H+ (R03012, EC 1.1.1.23). Catalysed by histidinol dehydrogenase: ambt_04670.
(10) L-Histidinal <=> L-Histidine. L-Histidinal + H2O + NAD+ <=> L-Histidine + NADH + H+ (R01163, EC 1.1.1.23). Catalysed by histidinol dehydrogenase: ambt_04670.

[Glycolysis (Embden-Meyerhof pathway), glucose => pyruvate (module M00001, complete in this genome)]
(1) alpha-D-Glucose <=> alpha-D-Glucose 6-phosphate. ATP + alpha-D-Glucose <=> ADP + alpha-D-Glucose 6-phosphate (R01786, EC 2.7.1.2). Catalysed by glucokinase: ambt_05830.
(2) alpha-D-Glucose 6-phosphate <=> D-Fructose 6-phosphate. Reaction R13199 (pgi), as in step 9 of module M00004.
(3) D-Fructose 6-phosphate <=> D-Fructose 1,6-bisphosphate. ATP + D-Fructose 6-phosphate <=> ADP + D-Fructose 1,6-bisphosphate (R00756, EC 2.7.1.11). Catalysed by 6-phosphofructokinase 1: ambt_07825.
(4) D-Fructose 1,6-bisphosphate <=> Glycerone phosphate + D-Glyceraldehyde 3-phosphate (R01068, EC 4.1.2.13). Catalysed by fructose-bisphosphate aldolase, class I: ambt_14385.
(5) Glycerone phosphate <=> D-Glyceraldehyde 3-phosphate. D-Glyceraldehyde 3-phosphate <=> Glycerone phosphate (R01015, EC 5.3.1.1). Catalysed by triosephosphate isomerase (TIM): ambt_09475.
(6) D-Glyceraldehyde 3-phosphate <=> 3-Phospho-D-glyceroyl phosphate. D-Glyceraldehyde 3-phosphate + Orthophosphate + NAD+ <=> 3-Phospho-D-glyceroyl phosphate + NADH + H+ (R01061, EC 1.2.1.12). Catalysed by glyceraldehyde 3-phosphate dehydrogenase (phosphorylating): ambt_05845, ambt_05880.
(7) 3-Phospho-D-glyceroyl phosphate <=> 3-Phospho-D-glycerate. ATP + 3-Phospho-D-glycerate <=> ADP + 3-Phospho-D-glyceroyl phosphate (R01512, EC 2.7.2.3). Catalysed by phosphoglycerate kinase: ambt_14390.
(8) 3-Phospho-D-glycerate <=> 2-Phospho-D-glycerate. 2-Phospho-D-glycerate <=> 3-Phospho-D-glycerate (R01518, EC 5.4.2.11). Catalysed by 2,3-bisphosphoglycerate-dependent phosphoglycerate mutase: ambt_16565.
(9) 2-Phospho-D-glycerate <=> Phosphoenolpyruvate. 2-Phospho-D-glycerate <=> Phosphoenolpyruvate + H2O (R00658, EC 4.2.1.11). Catalysed by enolase 1/2/3: eno (ambt_13980).
(10) Phosphoenolpyruvate <=> Pyruvate. ATP + Pyruvate <=> ADP + Phosphoenolpyruvate (R00200, EC 2.7.1.40). Catalysed by pyruvate kinase: ambt_05805.

[Lysine biosynthesis, succinyl-DAP pathway, aspartate => lysine (module M00016, complete in this genome)]
(1) L-Aspartate <=> 4-Phospho-L-aspartate. ATP + L-Aspartate <=> ADP + 4-Phospho-L-aspartate (R00480, EC 2.7.2.4). Catalysed by aspartate kinase: ambt_14820; bifunctional aspartokinase / homoserine dehydrogenase 1: thrA (ambt_01950).
(2) 4-Phospho-L-aspartate <=> L-Aspartate 4-semialdehyde. L-Aspartate 4-semialdehyde + Orthophosphate + NADP+ <=> 4-Phospho-L-aspartate + NADPH + H+ (R02291, EC 1.2.1.11). Catalysed by aspartate-semialdehyde dehydrogenase: ambt_05050, ambt_11965.
(3) L-Aspartate 4-semialdehyde <=> (2S,4S)-4-Hydroxy-2,3,4,5-tetrahydrodipicolinate. L-Aspartate 4-semialdehyde + Pyruvate <=> (2S,4S)-4-Hydroxy-2,3,4,5-tetrahydrodipicolinate + H2O (R10147, EC 4.3.3.7). Catalysed by 4-hydroxy-tetrahydrodipicolinate synthase: ambt_08845, ambt_17320.
(4) (2S,4S)-4-Hydroxy-2,3,4,5-tetrahydrodipicolinate <=> 2,3,4,5-Tetrahydrodipicolinate. 2,3,4,5-Tetrahydrodipicolinate + NAD+ + H2O <=> (2S,4S)-4-Hydroxy-2,3,4,5-tetrahydrodipicolinate + NADH + H+ (R04198, EC 1.17.1.8). Catalysed by 4-hydroxy-tetrahydrodipicolinate reductase: ambt_11480. Alternatively: 2,3,4,5-Tetrahydrodipicolinate + NADP+ + H2O <=> (2S,4S)-4-Hydroxy-2,3,4,5-tetrahydrodipicolinate + NADPH + H+ (R04199, EC 1.17.1.8). Catalysed by 4-hydroxy-tetrahydrodipicolinate reductase: ambt_11480.
(5) 2,3,4,5-Tetrahydrodipicolinate <=> N-Succinyl-2-L-amino-6-oxoheptanedioate. Succinyl-CoA + 2,3,4,5-Tetrahydrodipicolinate + H2O <=> CoA + N-Succinyl-2-L-amino-6-oxoheptanedioate (R04365, EC 2.3.1.117). Catalysed by 2,3,4,5-tetrahydropyridine-2,6-dicarboxylate N-succinyltransferase: ambt_13720.
(6) N-Succinyl-2-L-amino-6-oxoheptanedioate <=> N-Succinyl-LL-2,6-diaminoheptanedioate. N-Succinyl-LL-2,6-diaminoheptanedioate + 2-Oxoglutarate <=> N-Succinyl-2-L-amino-6-oxoheptanedioate + L-Glutamate (R04475, EC 2.6.1.17). Catalysed by acetylornithine/N-succinyldiaminopimelate aminotransferase: argD (ambt_16240).
(7) N-Succinyl-LL-2,6-diaminoheptanedioate <=> LL-2,6-Diaminoheptanedioate. N-Succinyl-LL-2,6-diaminoheptanedioate + H2O <=> Succinate + LL-2,6-Diaminoheptanedioate (R02734, EC 3.5.1.18). Catalysed by succinyl-diaminopimelate desuccinylase: ambt_04085, ambt_11030.
(8) LL-2,6-Diaminoheptanedioate <=> meso-2,6-Diaminoheptanedioate (R02735, EC 5.1.1.7). Catalysed by diaminopimelate epimerase: dapF (ambt_17480).
(9) meso-2,6-Diaminoheptanedioate <=> L-Lysine. meso-2,6-Diaminoheptanedioate <=> L-Lysine + CO2 (R00451, EC 4.1.1.20). Catalysed by diaminopimelate decarboxylase: ambt_17475, ambt_21255.

[Riboflavin biosynthesis, plants and bacteria, GTP => riboflavin/FMN/FAD (module M00125, complete in this genome)]
(1) GTP <=> 2,5-Diamino-6-(5-phospho-D-ribosylamino)pyrimidin-4(3H)-one. GTP + 4 H2O <=> Formate + 2,5-Diamino-6-(5-phospho-D-ribosylamino)pyrimidin-4(3H)-one + 2 Orthophosphate (R00425, EC 3.5.4.25). Catalysed by GTP cyclohydrolase II: ambt_18145; 3,4-dihydroxy 2-butanone 4-phosphate synthase / GTP cyclohydrolase II: ambt_04365.
(2) 2,5-Diamino-6-(5-phospho-D-ribosylamino)pyrimidin-4(3H)-one <=> 5-Amino-6-(5'-phosphoribosylamino)uracil. 2,5-Diamino-6-(5-phospho-D-ribosylamino)pyrimidin-4(3H)-one + H2O <=> 5-Amino-6-(5'-phosphoribosylamino)uracil + Ammonia (R03459, EC 3.5.4.26). Catalysed by diaminohydroxyphosphoribosylaminopyrimidine deaminase / 5-amino-6-(5-phosphoribosylamino)uracil reductase: ambt_04355.
(3) 5-Amino-6-(5'-phosphoribosylamino)uracil <=> 5-Amino-6-(5'-phospho-D-ribitylamino)uracil. 5-Amino-6-(5'-phospho-D-ribitylamino)uracil + NADP+ <=> 5-Amino-6-(5'-phosphoribosylamino)uracil + NADPH + H+ (R03458, EC 1.1.1.193). Catalysed by diaminohydroxyphosphoribosylaminopyrimidine deaminase / 5-amino-6-(5-phosphoribosylamino)uracil reductase: ambt_04355.
(4) 5-Amino-6-(5'-phospho-D-ribitylamino)uracil <=> 5-Amino-6-(1-D-ribitylamino)uracil. 5-Amino-6-(5'-phospho-D-ribitylamino)uracil + H2O <=> 5-Amino-6-(1-D-ribitylamino)uracil + Orthophosphate (R07280, EC 3.1.3.104). Catalysed by FMN hydrolase / 5-amino-6-(5-phospho-D-ribitylamino)uracil phosphatase: ambt_17495.
(5) New starting compound: D-Ribulose 5-phosphate <=> L-3,4-Dihydroxybutan-2-one 4-phosphate. D-Ribulose 5-phosphate <=> L-3,4-Dihydroxybutan-2-one 4-phosphate + Formate (R07281, EC 4.1.99.12). Catalysed by 3,4-dihydroxy 2-butanone 4-phosphate synthase / GTP cyclohydrolase II: ambt_04365.
(6) 5-Amino-6-(1-D-ribitylamino)uracil + L-3,4-Dihydroxybutan-2-one 4-phosphate <=> 6,7-Dimethyl-8-(D-ribityl)lumazine. 5-Amino-6-(1-D-ribitylamino)uracil + L-3,4-Dihydroxybutan-2-one 4-phosphate <=> 6,7-Dimethyl-8-(D-ribityl)lumazine + 2 H2O + Orthophosphate (R04457, EC 2.5.1.78). Catalysed by 6,7-dimethyl-8-ribityllumazine synthase: ribH (ambt_04370).
(7) 6,7-Dimethyl-8-(D-ribityl)lumazine <=> Riboflavin. 2 6,7-Dimethyl-8-(D-ribityl)lumazine <=> Riboflavin + 5-Amino-6-(1-D-ribitylamino)uracil (R00066, EC 2.5.1.9). Catalysed by riboflavin synthase: ambt_04360.
(8) Riboflavin <=> FMN. ATP + Riboflavin <=> ADP + FMN (R00549, EC 2.7.1.26). Catalysed by riboflavin kinase / FMN adenylyltransferase: ambt_04135.
(9) FMN <=> FAD. ATP + FMN <=> Diphosphate + FAD (R00161, EC 2.7.7.2). Catalysed by riboflavin kinase / FMN adenylyltransferase: ambt_04135.

[Leucine degradation, leucine => acetoacetate + acetyl-CoA (module M00036, complete in this genome)]
(1) L-Leucine <=> 4-Methyl-2-oxopentanoate. L-Leucine + 2-Oxoglutarate <=> 4-Methyl-2-oxopentanoate + L-Glutamate (R01090, EC 2.6.1.42). Catalysed by branched-chain amino acid aminotransferase: ambt_21780.
(2) 4-Methyl-2-oxopentanoate + Enzyme N6-(lipoyl)lysine => [Dihydrolipoyllysine-residue (2-methylpropanoyl)transferase] S-(3-methylbutanoyl)dihydrolipoyllysine. 4-Methyl-2-oxopentanoate + Thiamin diphosphate <=> 3-Methyl-1-hydroxybutyl-ThPP + CO2 (R07601, EC 1.2.4.4). Catalysed by 2-oxoisovalerate dehydrogenase E1 component subunit alpha: ambt_07965; 2-oxoisovalerate dehydrogenase E1 component subunit beta: ambt_07970. Then: 3-Methyl-1-hydroxybutyl-ThPP + Enzyme N6-(lipoyl)lysine <=> [Dihydrolipoyllysine-residue (2-methylpropanoyl)transferase] S-(3-methylbutanoyl)dihydrolipoyllysine + Thiamin diphosphate (R07602, EC 1.2.4.4). Catalysed by 2-oxoisovalerate dehydrogenase E1 component subunit alpha: ambt_07965; 2-oxoisovalerate dehydrogenase E1 component subunit beta: ambt_07970.
(3) [Dihydrolipoyllysine-residue (2-methylpropanoyl)transferase] S-(3-methylbutanoyl)dihydrolipoyllysine <=> 3-Methylbutanoyl-CoA + Enzyme N6-(dihydrolipoyl)lysine. 3-Methylbutanoyl-CoA + Enzyme N6-(dihydrolipoyl)lysine <=> CoA + [Dihydrolipoyllysine-residue (2-methylpropanoyl)transferase] S-(3-methylbutanoyl)dihydrolipoyllysine (R04097, EC 2.3.1.168). Catalysed by 2-oxoisovalerate dehydrogenase E2 component (dihydrolipoyl transacylase): ambt_07975.
(4) Enzyme N6-(dihydrolipoyl)lysine <=> Enzyme N6-(lipoyl)lysine. Reaction R07618 (ambt_02325), as in step 6 of module M00009.
(5) From the product of step 3: 3-Methylbutanoyl-CoA <=> 3-Methylcrotonyl-CoA. 3-Methylbutanoyl-CoA + FAD <=> 3-Methylcrotonyl-CoA + FADH2 (R04095, EC 1.3.8.4, 1.3.8.7). Catalysed by acyl-CoA dehydrogenase: ambt_06540, ambt_18510; isovaleryl-CoA dehydrogenase: ambt_10280.
(6) 3-Methylcrotonyl-CoA <=> 3-Methylglutaconyl-CoA. ATP + 3-Methylcrotonyl-CoA + HCO3- <=> ADP + Orthophosphate + 3-Methylglutaconyl-CoA (R04138, EC 6.4.1.4). Catalysed by 3-methylcrotonyl-CoA carboxylase alpha subunit: ambt_10295; 3-methylcrotonyl-CoA carboxylase beta subunit: ambt_10285.
(7) 3-Methylglutaconyl-CoA <=> (S)-3-Hydroxy-3-methylglutaryl-CoA. (S)-3-Hydroxy-3-methylglutaryl-CoA <=> 3-Methylglutaconyl-CoA + H2O (R02085, EC 4.2.1.18). Catalysed by methylglutaconyl-CoA hydratase: ambt_10290.
(8) (S)-3-Hydroxy-3-methylglutaryl-CoA <=> Acetoacetate. (S)-3-Hydroxy-3-methylglutaryl-CoA <=> Acetyl-CoA + Acetoacetate (R01360, EC 4.1.3.4). Catalysed by hydroxymethylglutaryl-CoA lyase: ambt_10300.

[Ubiquinone biosynthesis, prokaryotes, chorismate (+ polyprenyl-PP) => ubiquinol (module M00117, complete in this genome)]
(1) Chorismate <=> 4-Hydroxybenzoate. 4-Hydroxybenzoate + Pyruvate <=> Chorismate (R01302, EC 4.1.3.40). Catalysed by chorismate lyase: ambt_18645.
(2) 4-Hydroxybenzoate + all-trans-Polyprenyl diphosphate <=> 4-Hydroxy-3-polyprenylbenzoate. all-trans-Polyprenyl diphosphate + 4-Hydroxybenzoate <=> 4-Hydroxy-3-polyprenylbenzoate + Diphosphate (R05000, EC 2.5.1.39). Catalysed by 4-hydroxybenzoate polyprenyltransferase: ambt_18640.
(3) 4-Hydroxy-3-polyprenylbenzoate <=> 2-Polyprenylphenol. 2-Polyprenylphenol + CO2 <=> 4-Hydroxy-3-polyprenylbenzoate (R04985, EC 4.1.1.98). Catalysed by 4-hydroxy-3-polyprenylbenzoate decarboxylase: ambt_19170; flavin prenyltransferase: ambt_17445.
(4) 2-Polyprenylphenol <=> 2-Polyprenyl-6-hydroxyphenol. 2-Polyprenylphenol + NADPH + H+ + Oxygen <=> 2-Polyprenyl-6-hydroxyphenol + NADP+ + H2O (R08768, EC 1.14.13.240). Catalysed by 2-polyprenylphenol 6-hydroxylase: ambt_02430.
(5) 2-Polyprenyl-6-hydroxyphenol <=> 2-Polyprenyl-6-methoxyphenol. 2-Polyprenyl-6-hydroxyphenol + S-Adenosyl-L-methionine <=> 2-Polyprenyl-6-methoxyphenol + S-Adenosyl-L-homocysteine (R08769, EC 2.1.1.222). Catalysed by 2-polyprenyl-6-hydroxyphenyl methylase / 3-demethylubiquinone-9 3-methyltransferase: ambt_08535, ambt_19810.
(6) 2-Polyprenyl-6-methoxyphenol <=> 2-Methoxy-6-all-trans-polyprenyl-1,4-benzoquinol. 2-Polyprenyl-6-methoxyphenol + Oxygen <=> 2-Methoxy-6-all-trans-polyprenyl-1,4-benzoquinol + H2O (R12658, EC 1.14.13.-). Catalysed by 2-octaprenyl-6-methoxyphenol hydroxylase: ambt_02425.
(7) 2-Methoxy-6-all-trans-polyprenyl-1,4-benzoquinol <=> 5-Methoxy-2-methyl-3-(all-trans-polyprenyl)benzene-1,4-diol. S-Adenosyl-L-methionine + 2-Methoxy-6-all-trans-polyprenyl-1,4-benzoquinol <=> S-Adenosyl-L-homocysteine + 5-Methoxy-2-methyl-3-(all-trans-polyprenyl)benzene-1,4-diol (R09737, EC 2.1.1.201). Catalysed by demethylmenaquinone methyltransferase / 2-methoxy-6-polyprenyl-1,4-benzoquinol methylase: ambt_19255.
(8) 5-Methoxy-2-methyl-3-(all-trans-polyprenyl)benzene-1,4-diol <=> 3-Demethylubiquinol. 5-Methoxy-2-methyl-3-(all-trans-polyprenyl)benzene-1,4-diol + Reduced acceptor + Oxygen <=> 3-Demethylubiquinol + Acceptor + H2O (R12067, EC 1.14.99.60). Catalysed by 3-demethoxyubiquinol 3-hydroxylase: ambt_11395.
(9) 3-Demethylubiquinol <=> Ubiquinol. S-Adenosyl-L-methionine + 3-Demethylubiquinol <=> S-Adenosyl-L-homocysteine + Ubiquinol (R12657, EC 2.1.1.64). Catalysed by 2-polyprenyl-6-hydroxyphenyl methylase / 3-demethylubiquinone-9 3-methyltransferase: ambt_08535, ambt_19810.

[Deoxyribonucleotide biosynthesis, ADP/GDP/CDP/UDP => dATP/dGTP/dCTP/dUTP (module M00053, complete in this genome)]
(1) ADP <=> dADP. dADP + Thioredoxin disulfide + H2O <=> Thioredoxin + ADP (R02017, EC 1.17.4.1). Catalysed by ribonucleoside-diphosphate reductase alpha chain: ambt_08540; ribonucleoside-diphosphate reductase beta chain: nrdB (ambt_08545).
(2) dADP <=> dATP. ATP + dADP <=> ADP + dATP (R01137, EC 2.7.4.6). Catalysed by nucleoside-diphosphate kinase: ambt_03950.
(3) New starting compound: GDP <=> dGDP. dGDP + Thioredoxin disulfide + H2O <=> GDP + Thioredoxin (R02019, EC 1.17.4.1). Catalysed by ribonucleoside-diphosphate reductase alpha chain: ambt_08540; ribonucleoside-diphosphate reductase beta chain: nrdB.
(4) dGDP <=> dGTP. ATP + dGDP <=> ADP + dGTP (R01857, EC 2.7.4.6). Catalysed by nucleoside-diphosphate kinase: ambt_03950.
(5) New starting compound: CDP <=> dCDP. dCDP + Thioredoxin disulfide + H2O <=> Thioredoxin + CDP (R02024, EC 1.17.4.1). Catalysed by ribonucleoside-diphosphate reductase alpha chain: ambt_08540; ribonucleoside-diphosphate reductase beta chain: nrdB.
(6) dCDP <=> dCTP. ATP + dCDP <=> ADP + dCTP (R02326, EC 2.7.4.6). Catalysed by nucleoside-diphosphate kinase: ambt_03950.
(7) New starting compound: UDP <=> dUDP. dUDP + Thioredoxin disulfide + H2O <=> Thioredoxin + UDP (R02018, EC 1.17.4.1). Catalysed by ribonucleoside-diphosphate reductase alpha chain: ambt_08540; ribonucleoside-diphosphate reductase beta chain: nrdB.
(8) dUDP <=> dUTP. ATP + dUDP <=> ADP + dUTP (R02331, EC 2.7.4.6). Catalysed by nucleoside-diphosphate kinase: ambt_03950.

[Gluconeogenesis, oxaloacetate => fructose-6P (module M00003, complete in this genome)]
(1) Oxaloacetate <=> Phosphoenolpyruvate. ATP + Oxaloacetate <=> ADP + Phosphoenolpyruvate + CO2 (R00341, EC 4.1.1.49). Catalysed by phosphoenolpyruvate carboxykinase (ATP): ambt_21360.
(2) Phosphoenolpyruvate <=> 2-Phospho-D-glycerate. Reaction R00658 (eno), as in step 9 of module M00001.
(3) 2-Phospho-D-glycerate <=> 3-Phospho-D-glycerate. Reaction R01518 (ambt_16565), as in step 8 of module M00001.
(4) 3-Phospho-D-glycerate <=> 3-Phospho-D-glyceroyl phosphate. Reaction R01512 (ambt_14390), as in step 7 of module M00001.
(5) 3-Phospho-D-glyceroyl phosphate <=> D-Glyceraldehyde 3-phosphate. Reaction R01061 (ambt_05845, ambt_05880), as in step 6 of module M00001.
(6) D-Glyceraldehyde 3-phosphate <=> Glycerone phosphate. Reaction R01015 (ambt_09475), as in step 5 of module M00001.
(7) Glycerone phosphate + D-Glyceraldehyde 3-phosphate <=> D-Fructose 1,6-bisphosphate. Reaction R01068 (ambt_14385), as in step 4 of module M00001.
(8) D-Fructose 1,6-bisphosphate <=> D-Fructose 6-phosphate. D-Fructose 1,6-bisphosphate + H2O <=> D-Fructose 6-phosphate + Orthophosphate (R00762, EC 3.1.3.11). Catalysed by fructose-1,6-bisphosphatase I: ambt_17435.

[Siroheme biosynthesis, glutamyl-tRNA => siroheme (module M00846, complete in this genome)]
(1) L-Glutamyl-tRNA(Glu) <=> (S)-4-Amino-5-oxopentanoate. Reaction R04109 (ambt_11165), as in step 2 of module M00121.
(2) (S)-4-Amino-5-oxopentanoate <=> 5-Aminolevulinate. Reaction R02272 (ambt_16305), as in step 3 of module M00121.
(3) 5-Aminolevulinate <=> Porphobilinogen. Reaction R00036 (ambt_15885), as in step 4 of module M00121.
(4) Porphobilinogen <=> Hydroxymethylbilane. Reaction R00084 (hemC), as in step 5 of module M00121.
(5) Hydroxymethylbilane <=> Uroporphyrinogen III. Reaction R03165 (ambt_18340), as in step 6 of module M00121.
(6) Uroporphyrinogen III <=> Precorrin 2. 2 S-Adenosyl-L-methionine + Uroporphyrinogen III <=> 2 S-Adenosyl-L-homocysteine + Precorrin 2 (R03194, EC 2.1.1.107). Catalysed by uroporphyrin-III C-methyltransferase / precorrin-2 dehydrogenase / sirohydrochlorin ferrochelatase: ambt_15335; uroporphyrin-III C-methyltransferase: ambt_06125, ambt_15160; uroporphyrin-III C-methyltransferase: ambt_18345.
(7) Precorrin 2 <=> Sirohydrochlorin. Precorrin 2 + NAD+ <=> Sirohydrochlorin + NADH + H+ (R03947, EC 1.3.1.76). Catalysed by uroporphyrin-III C-methyltransferase / precorrin-2 dehydrogenase / sirohydrochlorin ferrochelatase: ambt_15335.
(8) Sirohydrochlorin <=> Siroheme. Siroheme + 2 H+ <=> Fe2+ + Sirohydrochlorin (R02864, EC 4.99.1.4). Catalysed by uroporphyrin-III C-methyltransferase / precorrin-2 dehydrogenase / sirohydrochlorin ferrochelatase: ambt_15335.

[Methylcitrate cycle (module M00982, complete in this genome)]
(1) Oxaloacetate + Propanoyl-CoA <=> 2-Methylcitrate. 2-Methylcitrate + CoA <=> Propanoyl-CoA + Oxaloacetate + H2O (R00931, EC 2.3.3.5). Catalysed by 2-methylcitrate synthase: ambt_01725.
(2) 2-Methylcitrate <=> 2-Methyl-trans-aconitate. 2-Methylcitrate <=> 2-Methyl-trans-aconitate + H2O (R11263, EC 4.2.1.117). Catalysed by 2-methylcitrate dehydratase (2-methyl-trans-aconitate forming): ambt_01720.
(3) 2-Methyl-trans-aconitate <=> (Z)-But-2-ene-1,2,3-tricarboxylate (R11264, EC 5.3.3.-). Catalysed by 2-methylaconitate isomerase: ambt_01715.
(4) (Z)-But-2-ene-1,2,3-tricarboxylate <=> (2S,3R)-3-Hydroxybutane-1,2,3-tricarboxylate. (2S,3R)-3-Hydroxybutane-1,2,3-tricarboxylate <=> (Z)-But-2-ene-1,2,3-tricarboxylate + H2O (R04425, EC 4.2.1.99). Catalysed by aconitate hydratase 2 / 2-methylisocitrate dehydratase: ambt_14830, ambt_14840.
(5) (2S,3R)-3-Hydroxybutane-1,2,3-tricarboxylate <=> Succinate. (2S,3R)-3-Hydroxybutane-1,2,3-tricarboxylate <=> Pyruvate + Succinate (R00409, EC 4.1.3.30). Catalysed by isocitrate/methylisocitrate lyase: ambt_03725; methylisocitrate lyase: prpB (ambt_01730).
(6) Succinate <=> Fumarate. Reaction R02164 (sdhA, ambt_07570, ambt_07555, ambt_07560), as in step 8 of module M00009.
(7) Fumarate <=> (S)-Malate. Reaction R01082 (ambt_07950, ambt_01545), as in step 9 of module M00009.
(8) (S)-Malate <=> Oxaloacetate. Reaction R00342 (ambt_00415), as in step 10 of module M00009.

[Shikimate pathway, phosphoenolpyruvate + erythrose-4P => chorismate (module M00022, complete in this genome)]
(1) Phosphoenolpyruvate + D-Erythrose 4-phosphate <=> 2-Dehydro-3-deoxy-D-arabino-heptonate 7-phosphate. Phosphoenolpyruvate + D-Erythrose 4-phosphate + H2O <=> 2-Dehydro-3-deoxy-D-arabino-heptonate 7-phosphate + Orthophosphate (R01826, EC 2.5.1.54). Catalysed by 3-deoxy-7-phosphoheptulonate synthase: ambt_11795, ambt_12210.
(2) 2-Dehydro-3-deoxy-D-arabino-heptonate 7-phosphate <=> 3-Dehydroquinate. 2-Dehydro-3-deoxy-D-arabino-heptonate 7-phosphate <=> 3-Dehydroquinate + Orthophosphate (R03083, EC 4.2.3.4). Catalysed by 3-dehydroquinate synthase: ambt_16180.
(3) 3-Dehydroquinate <=> 3-Dehydroshikimate. 3-Dehydroquinate <=> 3-Dehydroshikimate + H2O (R03084, EC 4.2.1.10). Catalysed by 3-dehydroquinate dehydratase II: ambt_21035.
(4) 3-Dehydroshikimate <=> Shikimate. Shikimate + NADP+ <=> 3-Dehydroshikimate + NADPH + H+ (R02413, EC 1.1.1.25). Catalysed by shikimate dehydrogenase: ambt_00150.
(5) Shikimate <=> Shikimate 3-phosphate. ATP + Shikimate <=> ADP + Shikimate 3-phosphate (R02412, EC 2.7.1.71). Catalysed by shikimate kinase: aroK (ambt_16175).
(6) Shikimate 3-phosphate <=> 5-O-(1-Carboxyvinyl)-3-phosphoshikimate. Phosphoenolpyruvate + Shikimate 3-phosphate <=> Orthophosphate + 5-O-(1-Carboxyvinyl)-3-phosphoshikimate (R03460, EC 2.5.1.19). Catalysed by 3-phosphoshikimate 1-carboxyvinyltransferase: ambt_08520.
(7) 5-O-(1-Carboxyvinyl)-3-phosphoshikimate <=> Chorismate. 5-O-(1-Carboxyvinyl)-3-phosphoshikimate <=> Chorismate + Orthophosphate (R01714, EC 4.2.3.5). Catalysed by chorismate synthase: ambt_12665.

[Pyridoxal phosphate biosynthesis, erythrose-4P => pyridoxal-P (module M00124, complete in this genome)]
(1) D-Erythrose 4-phosphate <=> 4-Phospho-D-erythronate. D-Erythrose 4-phosphate + NAD+ + H2O <=> 4-Phospho-D-erythronate + NADH + H+ (R01825, EC 1.2.1.72). Catalysed by D-erythrose 4-phosphate dehydrogenase: ambt_14395.
(2) 4-Phospho-D-erythronate <=> 2-Oxo-3-hydroxy-4-phosphobutanoate. 4-Phospho-D-erythronate + NAD+ <=> 2-Oxo-3-hydroxy-4-phosphobutanoate + NADH + H+ (R04210, EC 1.1.1.290). Catalysed by erythronate-4-phosphate dehydrogenase: ambt_05045.
(3) 2-Oxo-3-hydroxy-4-phosphobutanoate <=> O-Phospho-4-hydroxy-L-threonine. O-Phospho-4-hydroxy-L-threonine + 2-Oxoglutarate <=> 2-Oxo-3-hydroxy-4-phosphobutanoate + L-Glutamate (R05085, EC 2.6.1.52). Catalysed by phosphoserine aminotransferase: ambt_08525.
(4) O-Phospho-4-hydroxy-L-threonine <=> 2-Amino-3-oxo-4-phosphonooxybutyrate. O-Phospho-4-hydroxy-L-threonine + NAD+ <=> 2-Amino-3-oxo-4-phosphonooxybutyrate + NADH + H+ (R05681, EC 1.1.1.262). Catalysed by 4-hydroxythreonine-4-phosphate dehydrogenase: ambt_14795.
(5) 2-Amino-3-oxo-4-phosphonooxybutyrate <=> 3-Amino-2-oxopropyl phosphate. 2-Amino-3-oxo-4-phosphonooxybutyrate <=> 3-Amino-2-oxopropyl phosphate + CO2 (R07406, EC 1.1.1.262). Catalysed by 4-hydroxythreonine-4-phosphate dehydrogenase: ambt_14795.
(6) 3-Amino-2-oxopropyl phosphate <=> Pyridoxine phosphate. 3-Amino-2-oxopropyl phosphate + 1-Deoxy-D-xylulose 5-phosphate <=> Pyridoxine phosphate + Orthophosphate + 2 H2O (R05838, EC 2.6.99.2). Catalysed by pyridoxine 5-phosphate synthase: ambt_14750.
